Pentose phosphate pathway in Corynebacterium kroppenstedtii DSM 44385
Subsystem of KBase model GCF_000023145.1, a genome-scale metabolic model of Corynebacterium kroppenstedtii DSM 44385. It holds 11 reactions and 10 genes.
The model file names no subsystems; reactions are grouped by the subsystem or pathway that their identifiers have in BiGG, VMH, KEGG or MetaCyc, so a group may be only a fragment of its pathway.

- ATP + D-Ribose <-> ADP + H+ + ribose-5-phosphate in the cytosol. ATP:D-ribose 5-phosphotransferase (EC 2.7.1.15), encoded by CKROP_RS10895.
- ribose-5-phosphate <-> D-Ribulose5-phosphate in the cytosol. D-ribose-5-phosphate aldose-ketose-isomerase (EC 5.3.1.6), encoded by CKROP_RS06805.
- D-Ribulose5-phosphate <-> D-Xylulose5-phosphate in the cytosol. D-Ribulose-5-phosphate 3-epimerase (EC 5.1.3.1), encoded by rpe.
- Glyceraldehyde3-phosphate + Sedoheptulose7-phosphate <-> ribose-5-phosphate + D-Xylulose5-phosphate in the cytosol. Sedoheptulose-7-phosphate:D-glyceraldehyde-3-phosphate glycolaldehyde transferase (EC 2.2.1.1), encoded by tkt.
- ATP + ribose-5-phosphate <-> AMP + H+ + PRPP in the cytosol. ATP:D-ribose-5-phosphate diphosphotransferase (EC 2.7.6.1), encoded by CKROP_RS02680.
- Glyceraldehyde3-phosphate + Sedoheptulose7-phosphate <-> D-fructose-6-phosphate + D-Erythrose4-phosphate in the cytosol. sedoheptulose-7-phosphate:D-glyceraldehyde-3-phosphate glyceronetransferase (EC 2.2.1.2), encoded by tal.
- ADP + H+ + deoxyribose-5-phosphate <-> ATP + Thyminose in the cytosol. Deoxyribokinase (EC 2.7.1.15), encoded by CKROP_RS10895.
- ATP + GLCN <-> ADP + H+ + 6-Phospho-D-gluconate in the cytosol. ATP:D-Gluconate 6-phosphotransferase (EC 2.7.1.12), encoded by CKROP_RS00845.
- NADP + 6-Phospho-D-gluconate -> NADPH + CO2 + D-Ribulose5-phosphate in the cytosol. 6-Phospho-D-gluconate:NADP+ 2-oxidoreductase (decarboxylating) (EC 1.1.1.351, 1.1.1.44), encoded by gnd.
- NADP + beta-D-Glucose 6-phosphate <-> NADPH + H+ + 6-phospho-D-glucono-1-5-lactone in the cytosol. beta-D-Glucose-6-phosphate:NADP+ 1-oxoreductase (EC 1.1.1.49), encoded by zwf.
- H2O + 6-phospho-D-glucono-1-5-lactone -> H+ + 6-Phospho-D-gluconate in the cytosol. 6-Phospho-D-glucono-1,5-lactone lactonohydrolase (EC 3.1.1.31), encoded by pgl.

Genes: CKROP_RS06805, CKROP_RS10895, rpe, pgl, tal, CKROP_RS02680, gnd, tkt, CKROP_RS00845, zwf